AGORA2 Escherichia coli 89 0511: NAD metabolism
Organism: Escherichia coli 89 0511
20 reactions and 26 genes.

1. L-aspartate oxidase, EC 1.4.3.16
   L-aspartate + H2O + O2 -> Hydrogen peroxide + Ammonium + Oxaloacetate  (cytosol)
   Genes: WP_001094279.1 or BE19_RS09195

2. L-aspartate oxidase, EC 1.4.3.16
   L-aspartate + Fumarate -> H+ + Iminoaspartate + Succinate  (cytosol)

3. quinolinate synthase, EC 4.1.99.-
   Dihydroxyacetone phosphate + Iminoaspartate -> 2 H2O + phosphate + quinolinate(2-)  (cytosol)
   Genes: 1005399.3.886.peg

4. Nicotinate-Nucleotide Diphosphorylase (Carboxylating), EC 2.4.2.19
   2 H+ + 5-Phospho-alpha-D-ribose 1-diphosphate + quinolinate(2-) -> CO2 + Nicotinate D-ribonucleotide + Diphosphate  (cytosol)
   Genes: 1005399.3.192.peg

5. Nicotinate-Nucleotide Adenylyltransferase, EC 2.7.7.1, 2.7.7.18
   ATP + H+ + Nicotinate D-ribonucleotide -> Deamino-NAD+ + Diphosphate  (cytosol)
   Genes: 1005399.3.777.peg

6. NAD synthase (nh3), EC 6.3.1.5, 6.3.5.1
   ATP + Deamino-NAD+ + Ammonium -> AMP + H+ + NAD+ + Diphosphate  (cytosol)
   Genes: 1005399.3.2298.peg

7. NAD Synthase (Glutamine-Hydrolysing), EC 6.3.5.1
   ATP + Deamino-NAD+ + L-glutamine + H2O -> AMP + L-glutamate + H+ + NAD+ + Diphosphate  (cytosol)
   Genes: WP_000970087.1

8. Nicotinate-nucleotide dimethylbenzimidazole phosphoribosyltransferase, EC 2.4.2.21
   5,6-Dimethylbenzimidazole + Nicotinate D-ribonucleotide -> N1-(5-Phospho-alpha-D-ribosyl)-5,6-dimethylbenzimidazole + H+ + Nicotinate  (cytosol)
   Genes: WP_001193830.1 or BE19_RS12350

9. NAPRTase, EC 2.4.2.11
   H+ + Nicotinate + 5-Phospho-alpha-D-ribose 1-diphosphate -> Nicotinate D-ribonucleotide + Diphosphate  (cytosol)
   Genes: BE19_RS19470 or WP_001301736.1

10. Nicotinate D-Ribonucleotide Phosphohydrolase, EC 3.1.3.-, 3.1.3.5
   H2O + Nicotinate D-ribonucleotide -> Nicotinate D-ribonucleoside + phosphate  (cytosol)
   Genes: BE19_RS21910

11. nucleotide phosphatase, EC 2.4.2.1
   H+ + Nicotinate + alpha-D-Ribose 1-phosphate <-> Nicotinate D-ribonucleoside + phosphate  (cytosol)
   Genes: BE19_RS00160 or WP_000224877.1

12. L-aspartate oxidase, EC 1.4.3.16
   L-aspartate + O2 -> Hydrogen peroxide + H+ + Iminoaspartate  (cytosol)
   Genes: 1005399.3.3301.peg

13. NAD Kinase, EC 2.7.1.23
   ATP + NAD+ -> ADP + H+ + NADP+  (cytosol)
   Genes: BE19_RS09025

14. NAD kinase (dTTP), EC 2.7.1.23
   dTTP + NAD+ -> dTDP + H+ + NADP+  (cytosol)
   Genes: BE19_RS09025

15. NADP phosphatase, EC 3.1.3.-, 3.1.3.1, 3.1.3.2
   H2O + NADP+ -> NAD+ + phosphate  (cytosol)
   Genes: WP_001302045.1

16. nicotinamide-nucleotide adenylyltransferase, EC 2.7.7.1, 2.7.7.18
   ATP + H+ + NMN -> NAD+ + Diphosphate  (cytosol)
   Genes: BE19_RS00135 or BE19_RS21145

17. NMN phosphatase, EC 3.1.3.2
   ADP + H+ + NMN -> ATP + N-Ribosylnicotinamide  (cytosol)
   Genes: BE19_RS00135 or BE19_RS24380

18. Purine-Nucleoside Phosphorylase, EC 2.4.2.-, 2.4.2.1
   phosphate + N-Ribosylnicotinamide <-> H+ + Nicotinamide + alpha-D-Ribose 1-phosphate  (cytosol)
   Genes: BE19_RS00160 or WP_000224877.1

19. nicotinamidase, EC 3.5.1.19
   H2O + Nicotinamide -> Nicotinate + Ammonium  (cytosol)
   Genes: BE19_RS13670

20. NAD(P) transhydrogenase (B-specific), EC 1.6.1.1
   NAD+ + NADPH <-> NADH + NADP+  (cytosol)
   Genes: (WP_001120807.1 or BE19_RS02730) or BE19_RS14470 or (WP_000014036.1 or BE19_RS14475)

Genes: WP_001094279.1, BE19_RS09195, 1005399.3.3301.peg, BE19_RS09025, WP_001302045.1, 1005399.3.2298.peg, WP_000970087.1, BE19_RS19470, WP_001301736.1, BE19_RS00135, BE19_RS21145, BE19_RS24380, BE19_RS13670, 1005399.3.777.peg, WP_001193830.1, BE19_RS12350, 1005399.3.192.peg, BE19_RS00160, WP_000224877.1, BE19_RS21910, 1005399.3.886.peg, WP_001120807.1, BE19_RS02730, BE19_RS14470, WP_000014036.1, BE19_RS14475